Valine, leucine and isoleucine biosynthesis in Providencia rettgeri 2 (metagenomic species pangenome msp_0082c)
Subsystem of Gut microbiome atlas model msp_0082c, a genome-scale metabolic model of Providencia rettgeri 2 (metagenomic species pangenome msp_0082c). It holds 10 reactions.
The model file names no subsystems; reactions are grouped by the subsystem or pathway that their identifiers have in BiGG, VMH, KEGG or MetaCyc, so a group may be only a fragment of its pathway.

1. rxn00735, EC 1.1.1.85
   NADH + CO2 + 2-Oxobutyrate <=> NAD + D-erythro-3-Methylmalate  (cytosol)

2. rxn02751
   H2O + Citraconate <=> D-erythro-3-Methylmalate  (cytosol)

3. L-Valine:pyruvate aminotransferase (rxn00904), EC 2.6.1.66
   Pyruvate + L-Valine <=> L-Alanine + 3-Methyl-2-oxobutanoate  (cytosol)

4. 3-Carboxy-3-hydroxy-4-methylpentanoate 3-methyl-2-oxobutanoate-lyase (rxn00902), EC 2.3.3.13, 4.1.3.12
   H2O + Acetyl-CoA + 3-Methyl-2-oxobutanoate => CoA + H+ + 2-Isopropylmalate  (cytosol)

5. 2-Isopropylmalate hydro-lyase (rxn02789), EC 4.2.1.33
   2-Isopropylmalate <=> H2O + 2-Isopropylmaleate  (cytosol)

6. 3-Isopropylmalate hydro-lyase (rxn02811), EC 4.2.1.33
   3-Isopropylmalate <=> H2O + 2-Isopropylmaleate  (cytosol)

7. (R)-2-Methylmalate hydro-lyase (rxn02749), EC 4.2.1.35
   D-Citramalate <=> H2O + Citraconate  (cytosol)

8. 3-Isopropylmalate:NAD+ oxidoreductase (rxn03062), EC 1.1.1.85
   NAD + 3-Isopropylmalate <=> NADH + H+ + 2-isopropyl-3-oxosuccinate  (cytosol)

9. (R)-2,3-Dihydroxy-3-methylpentanoate hydro-lyase (rxn03437), EC 4.2.1.9
   2,3-Dihydroxy-3-methylvalerate => H2O + 3MOP  (cytosol)

10. 2-aceto-2-hydroxybutanoate synthase (rxn08043), EC 4.1.3.18
   Pyruvate + H+ + 2-Oxobutyrate => CO2 + 2-Aceto-2-hydroxybutanoate  (cytosol)